Metabolic pathways" in Saccharomyces cerevisiae S288C
Subsystem of The Consensus Genome-Scale Metabolic Model of Yeast (hongzhonglu/Unified_Yeast_GEMs_Database), a genome-scale metabolic model of Saccharomyces cerevisiae S288C. It holds 19 reactions and 118 genes.

1. (S)-3-Hydroxy-3-methylglutaryl-CoA hydro-lyase (trans-3-methylglutaconyl-CoA-forming), EC 4.2.1.18
   (S)-3-hydroxy-3-methylglutaryl-CoA <=> H2O + 3-Methylglutaconyl-CoA  (cytoplasm)
   Genes: Saitoella_complicata@Seq_2924 or Sclerotinia_sclerotiorum@Seq_14158 or Geotrichum_candidum@Seq_5627 or Xylona_heveae@Seq_1039
   KEGG R02085; MetaNetX MNXR107307

2. (S)-3-Hydroxyisobutyryl-CoA hydro-lyase, EC 4.2.1.17
   (3S)-hydroxybutanoyl-CoA <=> H2O + (2E)-2-methylpropenoyl-CoA  (cytoplasm)
   Genes: yHMPu5000034661_Dipodascus_albidus@Seq_3608 or Aspergillus_nidulans@Seq_3403 or Aspergillus_nidulans@Seq_2088 or Coccidioides_immitis@Seq_5473 or Aspergillus_nidulans@Seq_8344 or yHMPu5000034999_Cephaloascus_fragrans@Seq_3823 or Babjeviella_inositovora@Seq_4263 or Stagonospora_nodorum@Seq_6426 or yHMPu5000035665_Middelhovenomyces_tepae@Seq_2829 or yHMPu5000034655_Botryozyma_nematodophila@Seq_2449 or Alloascoidea_hylecoeti@Seq_8346 or yHMPu5000035677_Kodamaea_ohmeri@Seq_944 or EHD3
   KEGG R04224; MetaNetX MNXR97885

3. L-alanine:D+ oxidoreductase (deaminating), EC 1.4.1.1
   H2O + L-alanine + NAD => ammonium + H+ + NADH + pyruvate  (cytoplasm)
   Genes: yHMPu5000034655_Botryozyma_nematodophila@Seq_1231
   KEGG R00396; MetaNetX MNXR95687

4. L-Phenylalanine:oxygen oxidoreductase (deaminating), EC 1.4.3.2
   H2O + L-phenylalanine + oxygen => ammonium + hydrogen peroxide + enol-phenylpyruvate  (cytoplasm)
   Genes: Fusarium_graminearum@Seq_1473 or Neurospora_crassa@Seq_10341 or Aspergillus_nidulans@Seq_10057
   KEGG R00689; MetaNetX MNXR102628

5. sarcosine:oxygen oxidoreductase (demethylating), EC 1.5.3.1
   H2O + oxygen + sarcosine => formaldehyde + hydrogen peroxide + L-glycine  (cytoplasm)
   Genes: Stagonospora_nodorum@Seq_6230 or Aspergillus_nidulans@Seq_1695 or yHMPu5000035041_Ambrosiozyma_pseudovanderkliftii@Seq_3809 or yHMPu5000035296_Priceomyces_carsonii@Seq_1208 or Pachysolen_tannophilus@Seq_4885 or Arthrobotrys_oligospora@Seq_9535 or yHMPu5000034893_Ogataea_philodendra@Seq_1202 or yHMPu5000034952_Citeromyces_siamensis@Seq_11744 or yHMPu5000034637_Ogataea_populiabae@Seq_2584 or yHMPu5000041678_Debaryomyces_prosopidis@Seq_738 or Aspergillus_nidulans@Seq_2256 or Fusarium_graminearum@Seq_9926 or yHMPu5000041863_Candida_gorgasii@Seq_1079 or Ambrosiozyma_monospora@Seq_6306 or Alloascoidea_hylecoeti@Seq_452 or yHMPu5000034607_Saccharomycopsis_capsularis@Seq_1098 or Lachancea_nothofagi@Seq_3224 or yHMPu5000026197_Brettanomyces_custersianus@Seq_3602 or Pichia_membranifaciens@Seq_1062 or yHMPu5000034631_Martiniozyma_abiesophila@Seq_3017 or Aspergillus_nidulans@Seq_3746 or yHMPu5000035046_Barnettozyma_populi@Seq_462 or Kuraishia_capsulata@Seq_3075 or yHMPu5000034637_Ogataea_populiabae@Seq_3070 or yHMPu5000034607_Saccharomycopsis_capsularis@Seq_4963 or Kuraishia_capsulata@Seq_4378 or yHMPu5000034631_Martiniozyma_abiesophila@Seq_2304 or yHMPu5000034952_Citeromyces_siamensis@Seq_782 or yHMPu5000035672_Phaffomyces_thermotolerans@Seq_1649 or Alloascoidea_hylecoeti@Seq_1345 or yHMPu5000034607_Saccharomycopsis_capsularis@Seq_253 or yHMPu5000034897_Ogataea_glucozyma@Seq_5556
   KEGG R00610; MetaNetX MNXR104272

6. glycine:oxygen oxidoreductase (deaminating);Aminoacetic acid:oxygen oxidoreductase (deaminating), EC 1.4.3.19, 1.4.3.3
   H2O + L-glycine + oxygen => ammonium + glyoxylate + hydrogen peroxide  (cytoplasm)
   Genes: Sclerotinia_sclerotiorum@Seq_7576 or yHMPu5000034918_Nakazawaea_holstii@Seq_4643 or yHMPu5000034950_Citeromyces_hawaiiensis@Seq_3153 or Stagonospora_nodorum@Seq_1179 or yHMPu5000026142_Citeromyces_matritensis@Seq_7629 or yHMPu5000035044_Barnettozyma_californica@Seq_1799 or Nadsonia_fulvescens_var_elongata@Seq_5575 or yHMPu5000034637_Ogataea_populiabae@Seq_1934 or yHMPu5000034952_Citeromyces_siamensis@Seq_1074 or Coccidioides_immitis@Seq_4755 or yHMPu5000034988_Candida_fructus@Seq_1864 or Metschnikowia_matae@Seq_2628 or yHMPu5000035675_Kregervanrija_fluxuum@Seq_5298 or yHMPu5000035044_Barnettozyma_californica@Seq_1353 or Metschnikowia_ipomoeae@Seq_1703 or yHMPu5000034952_Citeromyces_siamensis@Seq_4019 or yHMPu5000034631_Martiniozyma_abiesophila@Seq_7892 or Lachancea_dasiensis@Seq_1949 or yHMPu5000034612_Saturnispora_saitoi@Seq_4659 or Lachancea_dasiensis@Seq_2728 or yHMPu5000034611_Saturnispora_mendoncae@Seq_3603 or yHMPu5000035672_Phaffomyces_thermotolerans@Seq_2100 or yHMPu5000041833_Candida_tammaniensis@Seq_4018 or Metschnikowia_dekortum@Seq_167
   KEGG R00366; MetaNetX MNXR100352

7. 3-Methylcrotonoyl-CoA:carbon-dioxide ligase (ADP-forming), EC 6.4.1.4
   ATP + bicarbonate + 3-methylbut-2-enoyl-CoA => ADP + H+ + phosphate + 3-Methylglutaconyl-CoA  (cytoplasm)
   Genes: Fusarium_graminearum@Seq_4803 or yHMPu5000034673_Blastobotrys_nivea@Seq_1613 or Botrytis_cinerea@Seq_9517 or Botrytis_cinerea@Seq_8263
   KEGG R04138; MetaNetX MNXR101411

8. (S)-3-hydroxy-3-methylglutaryl-CoA acetoacetate-lyase (acetyl-CoA-forming), EC 4.1.3.4
   (S)-3-hydroxy-3-methylglutaryl-CoA => acetyl-CoA + acetoacetate  (cytoplasm)
   Genes: Geotrichum_candidum@Seq_6760 or Aspergillus_nidulans@Seq_6945
   KEGG R01360; MetaNetX MNXR106950

9. choline:oxygen 1-oxidoreductase, EC 1.1.3.17
   choline + oxygen => hydrogen peroxide + betaine aldehyde  (cytoplasm)
   Genes: Candida_versatilis@Seq_715 or Fusarium_graminearum@Seq_1051
   KEGG R01022; MetaNetX MNXR106793

10. p-cumic alcohol:D+ oxidoreductase, EC 1.2.1.8
   H2O + NAD + betaine aldehyde <=> 2 H+ + NADH + betaine  (cytoplasm)
   Genes: Xylona_heveae@Seq_242 or Schizosaccharomyces_pombe@Seq_1059 or Botrytis_cinerea@Seq_11849
   KEGG R02565; MetaNetX MNXR96237

11. p-Cumic alcohol:DP+ oxidoreductase, EC 1.2.1.8
   H2O + NADP(+) + betaine aldehyde <=> 2 H+ + NADPH + betaine  (cytoplasm)
   Genes: Xylona_heveae@Seq_242 or Schizosaccharomyces_pombe@Seq_1059 or Botrytis_cinerea@Seq_11849
   KEGG R02566; MetaNetX MNXR96238

12. betaine aldehyde:oxygen oxidoreductase, EC 1.1.3.17
   H2O + oxygen + betaine aldehyde => H+ + hydrogen peroxide + betaine  (cytoplasm)
   Genes: Candida_versatilis@Seq_715 or Fusarium_graminearum@Seq_1051
   KEGG R08211; MetaNetX MNXR111779

13. (S)-3-Hydroxyisobutyryl-CoA hydrolase, EC 3.1.2.4
   H2O + (3S)-hydroxybutanoyl-CoA => CoA + H+ + (S)-3-hydroxy-2-methylpropanoate  (cytoplasm)
   Genes: yHMPu5000034661_Dipodascus_albidus@Seq_6576 or yHMPu5000034667_Blastobotrys_serpentis@Seq_5169
   KEGG R05064; MetaNetX MNXR100635

14. 3-Hydroxy-2-methylpropanoate:D+ oxidoreductase, EC 1.1.1.31, 1.1.1.35
   NAD + (S)-3-hydroxy-2-methylpropanoate => H+ + NADH + (S)-Methylmalonate semialdehyde  (cytoplasm)
   Genes: yHMPu5000034635_Nadsonia_fulvescens@Seq_2608 or Saitoella_complicata@Seq_4253 or Aspergillus_nidulans@Seq_7717 or yHMPu5000034655_Botryozyma_nematodophila@Seq_1807 or Candida_versatilis@Seq_3576 or yHMPu5000035665_Middelhovenomyces_tepae@Seq_575 or Stagonospora_nodorum@Seq_4247 or Babjeviella_inositovora@Seq_4035 or Xylona_heveae@Seq_6271 or Metschnikowia_santaceciliae@Seq_6081 or yHMPu5000035677_Kodamaea_ohmeri@Seq_944 or Aspergillus_nidulans@Seq_4959 or Spathaspora_hagerdaliae@Seq_1216
   KEGG R05066; MetaNetX MNXR100663

15. 2-methylpropanoyl-CoA:enzyme N6-(dihydrolipoyl)lysine S-(2-methylpropanoyl)transferase, EC 2.3.1.168
   2-methylpropanoyl-CoA + Enzyme N6-(dihydrolipoyl)lysine <=> CoA + [Dihydrolipoyllysine-residue (2-methylpropanoyl)transferase] S-(2-methylpropanoyl)dihydrolipoyllysine  (cytoplasm)
   Genes: yHMPu5000034655_Botryozyma_nematodophila@Seq_1705 or Geotrichum_candidum@Seq_6513
   KEGG R02662; MetaNetX MNXR107649

16. "3-methylbutanoyl-CoA:electron-transfer flavoprotein 2,3-oxidoreductase", EC 1.3.8.4, 1.3.8.7, 1.3.99.10
   FADH2 + 3-methylbut-2-enoyl-CoA <=> FAD + H+ + 3-methylbutanoyl-CoA  (cytoplasm)
   Genes: Stagonospora_nodorum@Seq_5610 or Metschnikowia_bicuspidata@Seq_3769 or Aspergillus_nidulans@Seq_1543 or Nadsonia_fulvescens_var_elongata@Seq_2140 or Coccidioides_immitis@Seq_3878 or Arthrobotrys_oligospora@Seq_7788 or yHMPu5000034681_Blastobotrys_americana@Seq_1769 or Saitoella_complicata@Seq_2217 or Coccidioides_immitis@Seq_301 or Stagonospora_nodorum@Seq_3832 or Hanseniaspora_valbyensis@Seq_3673 or Metschnikowia_hamakuensis@Seq_1285 or Stagonospora_nodorum@Seq_3874 or Stagonospora_nodorum@Seq_11272
   KEGG R04095; MetaNetX MNXR95318

17. 3-methylbutanoyl-CoA:enzyme N6-(dihydrolipoyl)lysine S-(3-methylbutanoyl)transferase, EC 2.3.1.168
   3-methylbutanoyl-CoA + Enzyme N6-(dihydrolipoyl)lysine <=> CoA + [Dihydrolipoyllysine-residue (2-methylpropanoyl)transferase] S-(3-methylbutanoyl)dihydrolipoyllysine  (cytoplasm)
   Genes: yHMPu5000034655_Botryozyma_nematodophila@Seq_1705 or Geotrichum_candidum@Seq_6513
   KEGG R04097; MetaNetX MNXR108654

18. L-Aspartic acid:oxygen oxidoreductase (deaminating), EC 1.4.3.16, 1.4.3.2
   H2O + L-aspartate + oxygen => ammonium + hydrogen peroxide + oxaloacetate  (cytoplasm)
   Genes: Fusarium_graminearum@Seq_1473 or Neurospora_crassa@Seq_10341 or Aspergillus_nidulans@Seq_10057
   KEGG R00357; MetaNetX MNXR96088

19. L-Isoleucine:oxygen oxidoreductase (deaminating), EC 1.4.3.2
   H2O + L-isoleucine + oxygen => (S)-3-methyl-2-oxopentanoate + ammonium + hydrogen peroxide  (cytoplasm)
   Genes: Fusarium_graminearum@Seq_1473 or Neurospora_crassa@Seq_10341 or Aspergillus_nidulans@Seq_10057
   KEGG R02197; MetaNetX MNXR100818

Genes: yHMPu5000034635_Nadsonia_fulvescens@Seq_2608, Saitoella_complicata@Seq_4253, Aspergillus_nidulans@Seq_7717, yHMPu5000034655_Botryozyma_nematodophila@Seq_1807, Candida_versatilis@Seq_3576, yHMPu5000035665_Middelhovenomyces_tepae@Seq_575, Stagonospora_nodorum@Seq_4247, Babjeviella_inositovora@Seq_4035, Xylona_heveae@Seq_6271, Metschnikowia_santaceciliae@Seq_6081, yHMPu5000035677_Kodamaea_ohmeri@Seq_944, Aspergillus_nidulans@Seq_4959, Spathaspora_hagerdaliae@Seq_1216, Saitoella_complicata@Seq_2924, Sclerotinia_sclerotiorum@Seq_14158, Geotrichum_candidum@Seq_5627, Xylona_heveae@Seq_1039, yHMPu5000034661_Dipodascus_albidus@Seq_3608, Aspergillus_nidulans@Seq_3403, Aspergillus_nidulans@Seq_2088, Coccidioides_immitis@Seq_5473, Aspergillus_nidulans@Seq_8344, yHMPu5000034999_Cephaloascus_fragrans@Seq_3823, Babjeviella_inositovora@Seq_4263, Stagonospora_nodorum@Seq_6426, yHMPu5000035665_Middelhovenomyces_tepae@Seq_2829, yHMPu5000034655_Botryozyma_nematodophila@Seq_2449, Alloascoidea_hylecoeti@Seq_8346, EHD3, Xylona_heveae@Seq_242, Schizosaccharomyces_pombe@Seq_1059, Botrytis_cinerea@Seq_11849, yHMPu5000034655_Botryozyma_nematodophila@Seq_1231, Fusarium_graminearum@Seq_1473, Neurospora_crassa@Seq_10341, Aspergillus_nidulans@Seq_10057, Stagonospora_nodorum@Seq_6230, Aspergillus_nidulans@Seq_1695, yHMPu5000035041_Ambrosiozyma_pseudovanderkliftii@Seq_3809, yHMPu5000035296_Priceomyces_carsonii@Seq_1208, Pachysolen_tannophilus@Seq_4885, Arthrobotrys_oligospora@Seq_9535, yHMPu5000034893_Ogataea_philodendra@Seq_1202, yHMPu5000034952_Citeromyces_siamensis@Seq_11744, yHMPu5000034637_Ogataea_populiabae@Seq_2584, yHMPu5000041678_Debaryomyces_prosopidis@Seq_738, Aspergillus_nidulans@Seq_2256, Fusarium_graminearum@Seq_9926, yHMPu5000041863_Candida_gorgasii@Seq_1079, Ambrosiozyma_monospora@Seq_6306, Alloascoidea_hylecoeti@Seq_452, yHMPu5000034607_Saccharomycopsis_capsularis@Seq_1098, Lachancea_nothofagi@Seq_3224, yHMPu5000026197_Brettanomyces_custersianus@Seq_3602, Pichia_membranifaciens@Seq_1062, yHMPu5000034631_Martiniozyma_abiesophila@Seq_3017, Aspergillus_nidulans@Seq_3746, yHMPu5000035046_Barnettozyma_populi@Seq_462, Kuraishia_capsulata@Seq_3075, yHMPu5000034637_Ogataea_populiabae@Seq_3070, yHMPu5000034607_Saccharomycopsis_capsularis@Seq_4963, Kuraishia_capsulata@Seq_4378, yHMPu5000034631_Martiniozyma_abiesophila@Seq_2304, yHMPu5000034952_Citeromyces_siamensis@Seq_782, yHMPu5000035672_Phaffomyces_thermotolerans@Seq_1649, Alloascoidea_hylecoeti@Seq_1345, yHMPu5000034607_Saccharomycopsis_capsularis@Seq_253, yHMPu5000034897_Ogataea_glucozyma@Seq_5556, Sclerotinia_sclerotiorum@Seq_7576, yHMPu5000034918_Nakazawaea_holstii@Seq_4643, yHMPu5000034950_Citeromyces_hawaiiensis@Seq_3153, Stagonospora_nodorum@Seq_1179, yHMPu5000026142_Citeromyces_matritensis@Seq_7629, yHMPu5000035044_Barnettozyma_californica@Seq_1799, Nadsonia_fulvescens_var_elongata@Seq_5575, yHMPu5000034637_Ogataea_populiabae@Seq_1934, yHMPu5000034952_Citeromyces_siamensis@Seq_1074, Coccidioides_immitis@Seq_4755, yHMPu5000034988_Candida_fructus@Seq_1864, Metschnikowia_matae@Seq_2628, yHMPu5000035675_Kregervanrija_fluxuum@Seq_5298, yHMPu5000035044_Barnettozyma_californica@Seq_1353, Metschnikowia_ipomoeae@Seq_1703, yHMPu5000034952_Citeromyces_siamensis@Seq_4019, yHMPu5000034631_Martiniozyma_abiesophila@Seq_7892, Lachancea_dasiensis@Seq_1949, yHMPu5000034612_Saturnispora_saitoi@Seq_4659, Lachancea_dasiensis@Seq_2728, yHMPu5000034611_Saturnispora_mendoncae@Seq_3603, yHMPu5000035672_Phaffomyces_thermotolerans@Seq_2100, yHMPu5000041833_Candida_tammaniensis@Seq_4018, Metschnikowia_dekortum@Seq_167, Fusarium_graminearum@Seq_4803, yHMPu5000034673_Blastobotrys_nivea@Seq_1613, Botrytis_cinerea@Seq_9517, Botrytis_cinerea@Seq_8263, Geotrichum_candidum@Seq_6760, Aspergillus_nidulans@Seq_6945, Candida_versatilis@Seq_715, Fusarium_graminearum@Seq_1051, yHMPu5000034661_Dipodascus_albidus@Seq_6576, yHMPu5000034667_Blastobotrys_serpentis@Seq_5169, yHMPu5000034655_Botryozyma_nematodophila@Seq_1705, Geotrichum_candidum@Seq_6513, Stagonospora_nodorum@Seq_5610, Metschnikowia_bicuspidata@Seq_3769, Aspergillus_nidulans@Seq_1543, Nadsonia_fulvescens_var_elongata@Seq_2140, Coccidioides_immitis@Seq_3878, Arthrobotrys_oligospora@Seq_7788, yHMPu5000034681_Blastobotrys_americana@Seq_1769, Saitoella_complicata@Seq_2217, Coccidioides_immitis@Seq_301, Stagonospora_nodorum@Seq_3832, Hanseniaspora_valbyensis@Seq_3673, Metschnikowia_hamakuensis@Seq_1285, Stagonospora_nodorum@Seq_3874, Stagonospora_nodorum@Seq_11272